Metabolic pathways - Pseudomonas amygdali (part 9 of 9)
KEGG pathway pamg01100
Organism: Pseudomonas amygdali (Prokaryotes > Bacteria > other Gammaproteobacteria > Pseudomonas)
Genes are placed on KEGG's reference pathway by orthology. The organism may not use every step.

Further reactions:
  Peptide <=> L-Proline. Peptide + H2O <=> L-Proline + Peptide (R00135, EC 3.4.11.5). Catalysed by proline iminopeptidase: pip (BKM19_003395).
  (R)-Malate <=> Pyruvate. (R)-Malate + NAD+ <=> Pyruvate + CO2 + NADH + H+ (R00215, EC 1.1.1.83). Catalysed by tartrate dehydrogenase/decarboxylase / D-malate dehydrogenase: BKM19_010420, BKM19_014970.
  4-Hydroxy-2-oxoglutarate <=> Glyoxylate. 4-Hydroxy-2-oxoglutarate <=> Pyruvate + Glyoxylate (R00470, EC 4.1.3.42). Catalysed by 2-dehydro-3-deoxyphosphogluconate aldolase / (4S)-4-hydroxy-2-oxoglutarate aldolase: BKM19_008480.
  L-Asparagine <=> L-Aspartate. L-Asparagine + H2O <=> L-Aspartate + Ammonia (R00485, EC 3.5.1.1). Catalysed by L-asparaginase: BKM19_029235.
  Formamide <=> Ammonia. Formamide + H2O <=> Formate + Ammonia (R00524, EC 3.5.1.49). Catalysed by formamidase: amiF (BKM19_008715).
  L-Asparagine <=> L-Aspartate. ATP + L-Aspartate + L-Glutamine + H2O <=> AMP + Diphosphate + L-Asparagine + L-Glutamate (R00578, EC 6.3.5.4). Catalysed by asparagine synthase (glutamine-hydrolysing): BKM19_022275.
  ITP <=> IMP. ITP + H2O <=> IMP + Diphosphate (R00720, EC 3.6.1.66). Catalysed by XTP/dITP diphosphohydrolase: rdgB; nucleoside triphosphate diphosphatase: BKM19_022030.
  ITP <=> IDP. ATP + IDP <=> ADP + ITP (R00722, EC 2.7.4.6). Catalysed by nucleoside-diphosphate kinase: BKM19_009140.
  Ethanol <=> Acetaldehyde. Ethanol + NADP+ <=> Acetaldehyde + NADPH + H+ (R00746, EC 1.1.1.2). Catalysed by alcohol dehydrogenase (NADP+): BKM19_012575, BKM19_015150.
  Ethanol <=> Acetaldehyde. Ethanol + NAD+ <=> Acetaldehyde + NADH + H+ (R00754, EC 1.1.1.1). Catalysed by S-(hydroxymethyl)glutathione dehydrogenase / alcohol dehydrogenase: BKM19_009800.
  Mannitol <=> D-Fructose. Mannitol + NAD+ <=> D-Fructose + NADH + H+ (R00868, EC 1.1.1.67). Catalysed by mannitol 2-dehydrogenase: BKM19_015180.
  D-Sorbitol <=> D-Fructose. D-Sorbitol + NAD+ <=> D-Fructose + NADH + H+ (R00875, EC 1.1.1.-). Catalysed by galactitol 2-dehydrogenase / sorbitol dehydrogenase: BKM19_027915.
  D-Ribose <=> D-Ribose 5-phosphate. ATP + D-Ribose <=> ADP + D-Ribose 5-phosphate (R01051, EC 2.7.1.15). Catalysed by ribokinase: rbsK (BKM19_011785), rbsK (BKM19_013515).
  ADP-ribose <=> D-Ribose 5-phosphate. ADP-ribose + H2O <=> AMP + D-Ribose 5-phosphate (R01054, EC 3.6.1.13, 3.6.1.-). Catalysed by ADP-ribose diphosphatase: nudF (BKM19_004355); ADP compounds hydrolase: BKM19_028665.
  2-Oxosuccinamate <=> Oxaloacetate. 2-Oxosuccinamate + H2O <=> Oxaloacetate + Ammonia (R00348, EC 3.5.1.3). Catalysed by omega-amidase: BKM19_009190.
  Acyl-[acyl-carrier protein] <=> trans-2,3-Dehydroacyl-[acyl-carrier protein]. Acyl-[acyl-carrier protein] + NADP+ <=> trans-2,3-Dehydroacyl-[acyl-carrier protein] + NADPH + H+ (R01404, EC 1.3.1.10). Catalysed by enoyl-[acyl-carrier protein] reductase I: BKM19_011020.
  5-Methylcytosine <=> Thymine. 5-Methylcytosine + H2O <=> Thymine + Ammonia (R01411, EC 3.5.4.1). Catalysed by cytosine/creatinine deaminase: BKM19_022445.
  D-Xylose <=> D-Xylulose (R01432, EC 5.3.1.5). Catalysed by xylose isomerase: xylA.
  Cob(I)alamin <=> Cobamide coenzyme. ATP + Cob(I)alamin <=> Triphosphate + Cobamide coenzyme (R01492, EC 2.5.1.17). Catalysed by cob(I)alamin adenosyltransferase: BKM19_024115; cob(I)alamin adenosyltransferase: cobO.
  2-Amino-2-deoxy-D-gluconate <=> 2-Dehydro-3-deoxy-D-gluconate. 2-Amino-2-deoxy-D-gluconate <=> 2-Dehydro-3-deoxy-D-gluconate + Ammonia (R01544, EC 4.3.1.9). Catalysed by glucosaminate ammonia-lyase: trxB (BKM19_007795).
  Deoxycytidine <=> dCMP. dCMP + H2O <=> Deoxycytidine + Orthophosphate (R01664, EC 3.1.3.5). Catalysed by 5'-nucleotidase: BKM19_013020; 5'/3'-nucleotidase: BKM19_009820.
  Pyridoxal <=> Pyridoxamine. Pyridoxamine + H2O + Oxygen <=> Pyridoxal + Ammonia + Hydrogen peroxide (R01710, EC 1.4.3.5). Catalysed by pyridoxamine 5'-phosphate oxidase: pdxH.
  Pyridoxal <=> Pyridoxine. Pyridoxine + Oxygen <=> Pyridoxal + Hydrogen peroxide (R01711, EC 1.4.3.5). Catalysed by pyridoxamine 5'-phosphate oxidase: pdxH.
  (R)-S-Lactoylglutathione <=> (R)-Lactate. (R)-S-Lactoylglutathione + H2O <=> Glutathione + (R)-Lactate (R01736, EC 3.1.2.6). Catalysed by hydroxyacylglutathione hydrolase: gloB (BKM19_011055).
  2-Keto-D-gluconic acid <=> D-Gluconic acid. D-Gluconic acid + NADP+ <=> 2-Keto-D-gluconic acid + NADPH + H+ (R01739, EC 1.1.1.215). Catalysed by glyoxylate/hydroxypyruvate/2-ketogluconate reductase: BKM19_007985.
  O-Acetyl-L-homoserine <=> L-Homoserine. Acetyl-CoA + L-Homoserine <=> CoA + O-Acetyl-L-homoserine (R01776, EC 2.3.1.31). Catalysed by homoserine O-acetyltransferase/O-succinyltransferase: BKM19_003960.
  Quinate <=> 3-Dehydroquinate. Quinate + NAD+ <=> 3-Dehydroquinate + NADH + H+ (R01872, EC 1.1.1.24). Catalysed by quinate/shikimate dehydrogenase (NAD+): BKM19_013400.
  Imidazole-4-acetaldehyde <=> Imidazole-4-acetate. Imidazole-4-acetaldehyde + NAD+ + H2O <=> Imidazole-4-acetate + NADH + H+ (R04065, EC 1.2.1.3). Catalysed by aldehyde dehydrogenase (NAD+): BKM19_019925, BKM19_020665.
  N-Methylhistamine <=> Methylimidazole acetaldehyde. N-Methylhistamine + H2O + Oxygen <=> Methylimidazole acetaldehyde + Ammonia + Hydrogen peroxide (R04674, EC 1.4.3.4). Catalysed by monoamine oxidase: BKM19_003850, BKM19_017210.
  Nicotinamide-beta-riboside <=> Nicotinamide D-ribonucleotide. Nicotinamide D-ribonucleotide + H2O <=> Nicotinamide-beta-riboside + Orthophosphate (R02323, EC 3.1.3.5). Catalysed by 5'-nucleotidase: BKM19_013020; 5'/3'-nucleotidase: BKM19_009820.
  Nicotinamide D-ribonucleotide <=> NAD+. NAD+ + H2O <=> AMP + Nicotinamide D-ribonucleotide (R00103, EC 3.6.1.22, 3.6.1.9). Catalysed by NAD+ diphosphatase: BKM19_015265; nucleoside triphosphate diphosphatase: BKM19_022030.
  Nicotinamide D-ribonucleotide <=> NAD+. ATP + Nicotinamide D-ribonucleotide <=> Diphosphate + NAD+ (R00137, EC 2.7.7.18). Catalysed by nicotinate-nucleotide adenylyltransferase: BKM19_025615.
  Nicotinamide D-ribonucleotide <=> Nicotinate D-ribonucleotide. Nicotinamide D-ribonucleotide + H2O <=> Nicotinate D-ribonucleotide + Ammonia (R02322, EC 3.5.1.42). Catalysed by nicotinamide-nucleotide amidase: BKM19_009890.
  Deoxyuridine <=> dUMP. dUMP + H2O <=> Deoxyuridine + Orthophosphate (R02102, EC 3.1.3.5). Catalysed by 5'-nucleotidase: BKM19_013020; 5'/3'-nucleotidase: BKM19_009820.
  (R)-Lactaldehyde <=> Methylglyoxal. (R)-Lactaldehyde + NAD+ <=> Methylglyoxal + NADH + H+ (R02527, EC 1.1.1.79). Catalysed by glyoxylate/hydroxypyruvate reductase: BKM19_002110.
  (R)-S-Lactoylglutathione <=> Methylglyoxal. (R)-S-Lactoylglutathione <=> Glutathione + Methylglyoxal (R02530, EC 4.4.1.5). Catalysed by lactoylglutathione lyase: BKM19_011195, gloA (BKM19_017490).
  beta-D-Fructose 6-phosphate <=> alpha-D-Glucose 6-phosphate. alpha-D-Glucose 6-phosphate <=> beta-D-Fructose 6-phosphate (R02740, EC 5.3.1.9). Catalysed by glucose-6-phosphate isomerase: BKM19_006650.
  2-Deoxy-D-ribose 5-phosphate <=> D-Glyceraldehyde 3-phosphate. 2-Deoxy-D-ribose 5-phosphate <=> D-Glyceraldehyde 3-phosphate + Acetaldehyde (R01066, EC 4.1.2.4). Catalysed by deoxyribose-phosphate aldolase: deoC (BKM19_006720), BKM19_011750.
  2-Deoxy-D-ribose 5-phosphate <=> Deoxyribose. 2-Deoxy-D-ribose 5-phosphate + ADP <=> Deoxyribose + ATP (R02750, EC 2.7.1.15, 2.7.1.229). Catalysed by ribokinase: rbsK.
  3-Oxoacyl-[acyl-carrier protein] <=> (3R)-3-Hydroxyacyl-[acyl-carrier protein]. (3R)-3-Hydroxyacyl-[acyl-carrier protein] + NADP+ <=> 3-Oxoacyl-[acyl-carrier protein] + NADPH + H+ (R02767, EC 1.1.1.100). Catalysed by 3-oxoacyl-[acyl-carrier protein] reductase: BKM19_003685, BKM19_004890, fabG, BKM19_023305, BKM19_024045.
  (3R)-3-Hydroxyacyl-[acyl-carrier protein] <=> trans-2,3-Dehydroacyl-[acyl-carrier protein]. (3R)-3-Hydroxyacyl-[acyl-carrier protein] <=> trans-2,3-Dehydroacyl-[acyl-carrier protein] + H2O (R10208, EC 4.2.1.59). Catalysed by 3-hydroxyacyl-[acyl-carrier protein] dehydratase / trans-2-decenoyl-[acyl-carrier protein] isomerase: BKM19_012720; 3-hydroxyacyl-[acyl-carrier-protein] dehydratase: fabZ.
  UDP-N-acetylmuramoyl-L-alanine <=> UDP-N-acetylmuramoyl-L-alanyl-D-glutamate. ATP + UDP-N-acetylmuramoyl-L-alanine + D-Glutamate <=> ADP + Orthophosphate + UDP-N-acetylmuramoyl-L-alanyl-D-glutamate (R02783, EC 6.3.2.9). Catalysed by UDP-N-acetylmuramoylalanine--D-glutamate ligase: BKM19_024185.
  UDP-N-acetylmuramoyl-L-alanyl-gamma-D-glutamyl-L-lysine <=> UDPMurNAc(oyl-L-Ala-D-gamma-Glu-L-Lys-D-Ala-D-Ala). ATP + UDP-N-acetylmuramoyl-L-alanyl-gamma-D-glutamyl-L-lysine + D-Alanyl-D-alanine <=> ADP + Orthophosphate + UDPMurNAc(oyl-L-Ala-D-gamma-Glu-L-Lys-D-Ala-D-Ala) (R04573, EC 6.3.2.10). Catalysed by UDP-N-acetylmuramoyl-tripeptide--D-alanyl-D-alanine ligase: BKM19_024195.
  UDPMurNAc(oyl-L-Ala-D-gamma-Glu-L-Lys-D-Ala-D-Ala) <=> MurAc(oyl-L-Ala-D-gamma-Glu-L-Lys-D-Ala-D-Ala)-diphospho-undecaprenol. UDPMurNAc(oyl-L-Ala-D-gamma-Glu-L-Lys-D-Ala-D-Ala) + di-trans,poly-cis-Undecaprenyl phosphate <=> UMP + MurAc(oyl-L-Ala-D-gamma-Glu-L-Lys-D-Ala-D-Ala)-diphospho-undecaprenol (R05629, EC 2.7.8.13). Catalysed by phospho-N-acetylmuramoyl-pentapeptide-transferase: BKM19_024190.
  MurAc(oyl-L-Ala-D-gamma-Glu-L-Lys-D-Ala-D-Ala)-diphospho-undecaprenol <=> Undecaprenyl-diphospho-N-acetylmuramoyl-(N-acetylglucosamine)-L-alanyl-gamma-D-glutamyl-L-lysyl-D-alanyl-D-alanine. MurAc(oyl-L-Ala-D-gamma-Glu-L-Lys-D-Ala-D-Ala)-diphospho-undecaprenol + UDP-N-acetyl-alpha-D-glucosamine <=> Undecaprenyl-diphospho-N-acetylmuramoyl-(N-acetylglucosamine)-L-alanyl-gamma-D-glutamyl-L-lysyl-D-alanyl-D-alanine + UDP (R05662, EC 2.4.1.227). Catalysed by UDP-N-acetylglucosamine--N-acetylmuramyl-(pentapeptide) pyrophosphoryl-undecaprenol N-acetylglucosamine transferase: murG.
  XTP <=> Xanthosine 5'-phosphate. XTP + H2O <=> Xanthosine 5'-phosphate + Diphosphate (R02720, EC 3.6.1.66). Catalysed by XTP/dITP diphosphohydrolase: rdgB.
  5-Hydroxyindoleacetaldehyde <=> Serotonin. Serotonin + H2O + Oxygen <=> 5-Hydroxyindoleacetaldehyde + Ammonia + Hydrogen peroxide (R02908, EC 1.4.3.4). Catalysed by monoamine oxidase: BKM19_003850, BKM19_017210.
  Pantetheine <=> Pantetheine 4'-phosphate. ATP + Pantetheine <=> ADP + Pantetheine 4'-phosphate (R02971, EC 2.7.1.33). Catalysed by type III pantothenate kinase: BKM19_026565.
  UDP-N-acetylmuramoyl-L-alanine <=> UDP-N-acetylmuramate. ATP + UDP-N-acetylmuramate + L-Alanine <=> ADP + Orthophosphate + UDP-N-acetylmuramoyl-L-alanine (R03193, EC 6.3.2.8). Catalysed by UDP-N-acetylmuramate--alanine ligase: BKM19_024170.
  4-Trimethylammoniobutanal <=> 4-Trimethylammoniobutanoate. 4-Trimethylammoniobutanal + NAD+ + H2O <=> 4-Trimethylammoniobutanoate + NADH + H+ (R03283, EC 1.2.1.3). Catalysed by aldehyde dehydrogenase (NAD+): BKM19_019925, BKM19_020665.
  2-Carboxy-2,5-dihydro-5-oxofuran-2-acetate <=> 3-Carboxy-cis,cis-muconate (R03307, EC 5.5.1.2). Catalysed by 3-carboxy-cis,cis-muconate cycloisomerase: BKM19_013360.
  3-Carboxy-cis,cis-muconate <=> 3,4-Dihydroxybenzoate. 3,4-Dihydroxybenzoate + Oxygen <=> 3-Carboxy-cis,cis-muconate (R01631, EC 1.13.11.3). Catalysed by protocatechuate 3,4-dioxygenase, alpha subunit: pcaG (BKM19_013350); protocatechuate 3,4-dioxygenase, beta subunit: pcaH (BKM19_013345).
  2-Carboxy-2,5-dihydro-5-oxofuran-2-acetate <=> 2-Oxo-2,3-dihydrofuran-5-acetate. 2-Carboxy-2,5-dihydro-5-oxofuran-2-acetate <=> 2-Oxo-2,3-dihydrofuran-5-acetate + CO2 (R03470, EC 4.1.1.44). Catalysed by 4-carboxymuconolactone decarboxylase: pcaC (BKM19_013365), BKM19_024555.
  3'-AMP <=> Adenosine. 3'-AMP + H2O <=> Adenosine + Orthophosphate (R01562, EC 3.1.3.6). Catalysed by 5'/3'-nucleotidase: BKM19_009820.
  3'-UMP <=> Uridine. 3'-UMP + H2O <=> Uridine + Orthophosphate (R01877, EC 3.1.3.6). Catalysed by 5'/3'-nucleotidase: BKM19_009820.
  Cyanate <=> Carbamate. Cyanate + H+ + HCO3- <=> CO2 + Carbamate (R03546, EC 4.2.1.104). Catalysed by cyanate lyase: cynS (BKM19_020390).
  Carbamate <=> Carbamoyl phosphate. ATP + Carbamate <=> ADP + Carbamoyl phosphate (R01395, EC 6.3.5.5). Catalysed by carbamoyl-phosphate synthase large subunit: carB; carbamoyl-phosphate synthase small subunit: BKM19_024685.
  D-Allose 6-phosphate <=> D-Allulose 6-phosphate (R09030, EC 5.3.1.6). Catalysed by ribose 5-phosphate isomerase B: rpiB.
  Hydrogen selenide <=> Selenophosphoric acid. ATP + Hydrogen selenide + H2O <=> AMP + Selenophosphoric acid + Orthophosphate (R03595, EC 2.7.9.3). Catalysed by selenide, water dikinase: BKM19_005175.
  Glutaminyl-tRNA <=> L-Glutamine. ATP + L-Glutamine + tRNA(Gln) <=> AMP + Diphosphate + Glutaminyl-tRNA (R03652, EC 6.1.1.18). Catalysed by glutaminyl-tRNA synthetase: BKM19_010915.
  Aminoacetone <=> Methylglyoxal. Aminoacetone + H2O + Oxygen <=> Methylglyoxal + Ammonia + Hydrogen peroxide (R02529, EC 1.4.3.4). Catalysed by monoamine oxidase: BKM19_003850, BKM19_017210.
  Phylloquinone <=> Phylloquinol. Phylloquinone + NADH + H+ <=> Phylloquinol + NAD+ (R03816, EC 1.6.5.2). Catalysed by NAD(P)H dehydrogenase (quinone): BKM19_021845, BKM19_022565; NAD(P)H dehydrogenase (quinone): BKM19_022090; NAD(P)H dehydrogenase (quinone): BKM19_014440.
  Glutaminyl-tRNA <=> L-Glutamyl-tRNA(Gln). Glutaminyl-tRNA + L-Glutamate + Orthophosphate + ADP <=> L-Glutamyl-tRNA(Gln) + L-Glutamine + ATP + H2O (R03905, EC 6.3.5.7). Catalysed by aspartyl-tRNA(Asn)/glutamyl-tRNA(Gln) amidotransferase subunit A: BKM19_017915, BKM19_023325, BKM19_024530; aspartyl-tRNA(Asn)/glutamyl-tRNA(Gln) amidotransferase subunit B: gatB (BKM19_024535); aspartyl-tRNA(Asn)/glutamyl-tRNA(Gln) amidotransferase subunit C: BKM19_024525.
  3'-CMP <=> Cytidine. 3'-CMP + H2O <=> Cytidine + Orthophosphate (R02370, EC 3.1.3.6). Catalysed by 5'/3'-nucleotidase: BKM19_009820.
  2-Hydroxyglutarate <=> 2-Hydroxyglutaryl-CoA. Acetyl-CoA + 2-Hydroxyglutarate <=> Acetate + 2-Hydroxyglutaryl-CoA (R04000, EC 2.8.3.12). Catalysed by glutaconate CoA-transferase, subunit A: BKM19_023750; glutaconate CoA-transferase, subunit B: BKM19_023745.
  3-Hydroxyisovaleryl-CoA <=> 3-Methylcrotonyl-CoA. 3-Hydroxyisovaleryl-CoA <=> 3-Methylcrotonyl-CoA + H2O (R04137, EC 4.2.1.17). Catalysed by enoyl-CoA hydratase: BKM19_017775; 3-hydroxyacyl-CoA dehydrogenase / enoyl-CoA hydratase / 3-hydroxybutyryl-CoA epimerase / enoyl-CoA isomerase: fadB.
  (2S,3S)-3-Hydroxy-2-methylbutanoyl-CoA <=> 2-Methylacetoacetyl-CoA. (2S,3S)-3-Hydroxy-2-methylbutanoyl-CoA + NAD+ <=> 2-Methylacetoacetyl-CoA + NADH + H+ (R04203, EC 1.1.1.35). Catalysed by 3-hydroxyacyl-CoA dehydrogenase / enoyl-CoA hydratase / 3-hydroxybutyryl-CoA epimerase / enoyl-CoA isomerase: fadB.
  (2S,3S)-3-Hydroxy-2-methylbutanoyl-CoA <=> 2-Methylbut-2-enoyl-CoA. (2S,3S)-3-Hydroxy-2-methylbutanoyl-CoA <=> 2-Methylbut-2-enoyl-CoA + H2O (R04204, EC 4.2.1.17). Catalysed by enoyl-CoA hydratase: BKM19_017775; 3-hydroxyacyl-CoA dehydrogenase / enoyl-CoA hydratase / 3-hydroxybutyryl-CoA epimerase / enoyl-CoA isomerase: fadB.
  2-Methylbut-2-enoyl-CoA <=> (S)-2-Methylbutanoyl-CoA. (S)-2-Methylbutanoyl-CoA + Acceptor <=> 2-Methylbut-2-enoyl-CoA + Reduced acceptor (R03172, EC 1.3.8.7). Catalysed by acyl-CoA dehydrogenase: BKM19_015395.
  Phenylpropanoate <=> cis-3-(Carboxy-ethyl)-3,5-cyclo-hexadiene-1,2-diol. Phenylpropanoate + Oxygen + NADH + H+ <=> cis-3-(Carboxy-ethyl)-3,5-cyclo-hexadiene-1,2-diol + NAD+ (R06782, EC 1.14.12.19). Catalysed by 3-phenylpropionate/trans-cinnamate dioxygenase ferredoxin component: BKM19_017250.
  5-Hydroxyindoleacetaldehyde <=> 5-Hydroxyindoleacetate. 5-Hydroxyindoleacetaldehyde + NAD+ + H2O <=> 5-Hydroxyindoleacetate + H+ + NADH (R04903, EC 1.2.1.3). Catalysed by aldehyde dehydrogenase (NAD+): BKM19_019925, BKM19_020665.
  5-Hydroxykynurenamine <=> 4,6-Dihydroxyquinoline. 5-Hydroxykynurenamine + H2O + Oxygen <=> 4,6-Dihydroxyquinoline + Ammonia + Hydrogen peroxide + H2O (R04908, EC 1.4.3.4). Catalysed by monoamine oxidase: BKM19_003850, BKM19_017210.
  L-Selenocystathionine <=> Selenohomocysteine. L-Selenocystathionine + H2O <=> Selenohomocysteine + Ammonia + Pyruvate (R04941, EC 4.4.1.13). Catalysed by cysteine-S-conjugate beta-lyase: metC.
  Selenohomocysteine <=> L-Selenomethionine. Selenohomocysteine + 5-Methyltetrahydropteroyltri-L-glutamate <=> L-Selenomethionine + Tetrahydropteroyltri-L-glutamate (R09365, EC 2.1.1.13). Catalysed by 5-methyltetrahydrofolate--homocysteine methyltransferase: BKM19_015335.
  L-Selenomethionine <=> Selenomethionyl-tRNA(Met). ATP + L-Selenomethionine + tRNA(Met) <=> AMP + Diphosphate + Selenomethionyl-tRNA(Met) (R04773, EC 6.1.1.10). Catalysed by methionyl-tRNA synthetase: BKM19_016560, metG (BKM19_023035).
  Guanosine 3'-phosphate <=> Guanosine. Guanosine 3'-phosphate + H2O <=> Guanosine + Orthophosphate (R02148, EC 3.1.3.6). Catalysed by 5'/3'-nucleotidase: BKM19_009820.
  trans-3-Chloroacrylic acid <=> trans-3-Chloroallyl aldehyde. trans-3-Chloroallyl aldehyde + H2O <=> trans-3-Chloroacrylic acid + 2 H+ (R05237, EC 1.2.1.3). Catalysed by aldehyde dehydrogenase (NAD+): BKM19_019925, BKM19_020665.
  trans-3-Chloroallyl aldehyde <=> trans-3-Chloro-2-propene-1-ol. trans-3-Chloro-2-propene-1-ol + NAD+ <=> trans-3-Chloroallyl aldehyde + NADH + H+ (R05233, EC 1.1.1.1). Catalysed by S-(hydroxymethyl)glutathione dehydrogenase / alcohol dehydrogenase: BKM19_009800.
  cis-3-Chloroacrylic acid <=> cis-3-Chloroallyl aldehyde. cis-3-Chloroallyl aldehyde + H2O <=> cis-3-Chloroacrylic acid + 2 H+ (R05238, EC 1.2.1.3). Catalysed by aldehyde dehydrogenase (NAD+): BKM19_019925, BKM19_020665.
  cis-3-Chloroallyl aldehyde <=> cis-3-Chloro-2-propene-1-ol. cis-3-Chloro-2-propene-1-ol + NAD+ <=> cis-3-Chloroallyl aldehyde + NADH + H+ (R05234, EC 1.1.1.1). Catalysed by S-(hydroxymethyl)glutathione dehydrogenase / alcohol dehydrogenase: BKM19_009800.
  Chloroacetic acid <=> Chloroacetaldehyde. Chloroacetaldehyde + NAD+ + H2O <=> Chloroacetic acid + NADH + H+ (R05286, EC 1.2.1.3). Catalysed by aldehyde dehydrogenase (NAD+): BKM19_019925, BKM19_020665.
  Chloroacetic acid <=> Glycolate. Chloroacetic acid + H2O <=> Glycolate + Hydrochloric acid (R05287, EC 3.8.1.2). Catalysed by 2-haloacid dehalogenase: BKM19_002170, BKM19_011240.
  cis-2-Chloro-4-carboxymethylenebut-2-en-1,4-olide <=> 2-Chloromaleylacetate. cis-2-Chloro-4-carboxymethylenebut-2-en-1,4-olide + H2O <=> 2-Chloromaleylacetate (R05511, EC 3.1.1.45). Catalysed by carboxymethylenebutenolidase: BKM19_015695, BKM19_019810.
  Biuret <=> Urea-1-carboxylate. Biuret + H2O <=> Urea-1-carboxylate + Ammonia (R05563, EC 3.5.1.84). Catalysed by biuret amidohydrolase: BKM19_008710.
  D-Galactarate <=> 5-Dehydro-4-deoxy-D-glucarate. D-Galactarate <=> 5-Dehydro-4-deoxy-D-glucarate + H2O (R05608, EC 4.2.1.42). Catalysed by galactarate dehydratase: garD (BKM19_024945).
  Cobalt-precorrin 3 <=> Cobalt-precorrin 4. Cobalt-precorrin 3 + S-Adenosyl-L-methionine <=> Cobalt-precorrin 4 + S-Adenosyl-L-homocysteine (R05809, EC 2.1.1.131). Catalysed by cobalt-precorrin 5A hydrolase / cobalt-factor III methyltransferase / precorrin-3B C17-methyltransferase: cobJ.
  L-Allothreonine <=> Glycine. L-Allothreonine <=> Glycine + Acetaldehyde (R06171, EC 4.1.2.48). Catalysed by threonine aldolase: BKM19_021030, BKM19_027615.
  (R,R)-Tartaric acid <=> 2-Hydroxy-3-oxosuccinate. (R,R)-Tartaric acid + NAD+ <=> 2-Hydroxy-3-oxosuccinate + NADH + H+ (R06180, EC 1.1.1.93). Catalysed by tartrate dehydrogenase/decarboxylase / D-malate dehydrogenase: BKM19_010420, BKM19_014970.
  4-Fluorocatechol <=> 3-Fluoro-cis,cis-muconate. 4-Fluorocatechol + Oxygen <=> 3-Fluoro-cis,cis-muconate (R08115, EC 1.13.11.1). Catalysed by catechol 1,2-dioxygenase: catA.
  3-Fluoro-cis,cis-muconate <=> 4-Fluoromuconolactone (R08116, EC 5.5.1.1). Catalysed by muconate cycloisomerase: BKM19_019760.
  4-Fluoromuconolactone <=> 2-Maleylacetate. 4-Fluoromuconolactone + H2O <=> 2-Maleylacetate + Hydrofluoric acid (R08121, EC 3.1.1.45). Catalysed by carboxymethylenebutenolidase: BKM19_015695, BKM19_019810.
  1D-chiro-Inositol <=> 1-Keto-D-chiro-inositol. 1D-chiro-Inositol + NAD+ <=> 1-Keto-D-chiro-inositol + NADH + H+ (R09951, EC 1.1.1.369). Catalysed by myo-inositol 2-dehydrogenase / D-chiro-inositol 1-dehydrogenase: BKM19_017270, BKM19_019145.
  1-Keto-D-chiro-inositol <=> 2,4,6/3,5-Pentahydroxycyclohexanone (R09952, EC 5.3.99.11). Catalysed by 2-keto-myo-inositol isomerase: BKM19_019155.
  Linamarin <=> Acetone cyanohydrin. Linamarin + H2O <=> Acetone cyanohydrin + beta-D-Glucose (R10040, EC 3.2.1.21). Catalysed by beta-glucosidase: BKM19_011165, BKM19_023650.
  (S)-2-Aminobutanoate <=> 2-Oxobutanoate. (S)-2-Aminobutanoate + 2-Oxoglutarate <=> 2-Oxobutanoate + L-Glutamate (R10991, EC 2.6.1.42). Catalysed by branched-chain amino acid aminotransferase: BKM19_008610.
  (S)-2-Aminobutanoate <=> gamma-L-Glutamyl-L-2-aminobutyrate. ATP + L-Glutamate + (S)-2-Aminobutanoate <=> ADP + Orthophosphate + gamma-L-Glutamyl-L-2-aminobutyrate (R10993, EC 6.3.2.2). Catalysed by glutamate---cysteine ligase: BKM19_002790.
  gamma-L-Glutamyl-L-2-aminobutyrate <=> Ophthalmate. ATP + gamma-L-Glutamyl-L-2-aminobutyrate + Glycine <=> ADP + Orthophosphate + Ophthalmate (R10994, EC 6.3.2.3). Catalysed by glutathione synthase: BKM19_004040.
  H. pylori KDO2-lipid IVA <=> Stearoyl-KDO2-lipid IVA. Octadecanoyl-[acyl-carrier protein] + H. pylori KDO2-lipid IVA <=> Stearoyl-KDO2-lipid IVA + Acyl-carrier protein (R12193, EC 2.3.1.-). Catalysed by Kdo2-lipid IVA lauroyltransferase/acyltransferase: BKM19_000600, BKM19_010550.
  Acyl-[acyl-carrier protein] <=> Acyl phosphate. Acyl-[acyl-carrier protein] + Orthophosphate <=> Acyl phosphate + Acyl-carrier protein (R12240, EC 2.3.1.274). Catalysed by phosphate acyltransferase: BKM19_010710.
  Daidzin <=> Daidzein. Daidzin + H2O <=> Daidzein + beta-D-Glucose (R13051, EC 3.2.1.21). Catalysed by beta-glucosidase: BKM19_011165, BKM19_023650.
  Acyl-[acyl-carrier protein] + Malonyl-[acyl-carrier protein] <=> 3-Oxoacyl-[acyl-carrier protein] + CO2 + Acyl-carrier protein (R02768, EC 2.3.1.179, 2.3.1.41). Catalysed by 3-oxoacyl-[acyl-carrier-protein] synthase I: BKM19_003695, BKM19_012715; 3-oxoacyl-[acyl-carrier-protein] synthase II: BKM19_003680, fabF, BKM19_030810.

Other genes on the map:
  ccoN (BKM19_020010): cytochrome-c oxidase, cbb3-type subunit I [K00404; EC 7.1.1.9]
  ccoO (BKM19_020015): cytochrome-c oxidase, cbb3-type subunit II [K00405]
  ccoP (BKM19_020025): cytochrome-c oxidase, cbb3-type subunit III [K00406]
  BKM19_020020: CcoQ/FixQ family Cbb3-type cytochrome c oxidase assembly chaperone [K00407]
  BKM19_001020: acyl-CoA desaturase [K00507; EC 1.14.19.1]
  BKM19_029735: ATP synthase subunit A [K02108]
  BKM19_029725: ATP synthase subunit B [K02109]
  BKM19_029730: ATP synthase subunit C [K02110]
  atpA (BKM19_029715): ATP synthase subunit alpha [K02111; EC 7.1.2.2, 7.2.2.1]
  atpD (BKM19_029705): ATP synthase subunit beta [K02112; EC 7.1.2.2, 7.2.2.1]
  BKM19_029720: ATP synthase subunit delta [K02113]
  BKM19_029700: ATP synthase epsilon chain [K02114]
  BKM19_029710: ATP synthase subunit gamma [K02115]
  BKM19_002940: cytochrome c oxidase assembly protein [K02258]
  BKM19_008590: cytochrome o ubiquinol oxidase subunit III [K02299]
  cyoD (BKM19_008595): cytochrome o ubiquinol oxidase subunit IV [K02300]
  waaC (BKM19_004220): lipopolysaccharide heptosyltransferase I [K02841; EC 2.4.99.23]
  waaF (BKM19_004215): lipopolysaccharide heptosyltransferase II [K02843; EC 2.4.99.24]
  BKM19_004225: glucosyltransferase I RfaG [K02844; EC 2.4.1.-]
  BKM19_004230: lipopolysaccharide core heptose(I) kinase RfaP [K02848; EC 2.7.1.235]
  BKM19_024205: penicillin-binding protein 2 [K03587; EC 3.4.16.4]
  BKM19_027520: monofunctional biosynthetic peptidoglycan transglycosylase [K03814; EC 2.4.99.28]
  BKM19_016235: aromatic ring-hydroxylating dioxygenase subunit alpha [K03862; EC 1.14.13.82]
  BKM19_016240: oxidoreductase [K03863]
  BKM19_006435: NAD(P)/FAD-dependent oxidoreductase [K03885; EC 1.6.5.9]
  mrcB (BKM19_006735): penicillin-binding protein 1B [K05365; EC 2.4.99.28, 3.4.16.4]
  BKM19_003560: penicillin-binding protein 1A [K05366; EC 2.4.99.28, 3.4.16.4]
  BKM19_025715: penicillin-binding protein 1C [K05367; EC 2.4.99.28]
  mrdA (BKM19_014450): penicillin-binding protein 2 [K05515; EC 3.4.16.4]
  mrdA (BKM19_025600): penicillin-binding protein 2 [K05515; EC 3.4.16.4]
  BKM19_025580: D-alanyl-D-alanine carboxypeptidase [K07258; EC 3.4.16.4]
  dacB (BKM19_013205): D-alanyl-D-alanine carboxypeptidase/D-alanyl-D-alanine-endopeptidase [K07259; EC 3.4.16.4, 3.4.21.-]
  BKM19_011710: cytochrome c family protein [K08738]
  BKM19_016545: L-lysine 6-monooxygenase [K10531; EC 1.14.13.195, 1.14.13.196]
  BKM19_018270: AGE family epimerase/isomerase [K18479; EC 5.3.1.31]
  BKM19_027495: phosphorylcholine phosphatase [K21830; EC 3.1.3.75]

Modules complete in this genome:
  Valine/isoleucine biosynthesis, pyruvate => valine / 2-oxobutanoate => isoleucine (M00019)
  Serine biosynthesis, glycerate-3P => serine (M00020)
  Cysteine biosynthesis, serine => cysteine (M00021)
  Shikimate pathway, phosphoenolpyruvate + erythrose-4P => chorismate (M00022)
  Tryptophan biosynthesis, chorismate => tryptophan (M00023)
  Phenylalanine biosynthesis, chorismate => phenylpyruvate => phenylalanine (M00024)
  Riboflavin biosynthesis, plants and bacteria, GTP => riboflavin/FMN/FAD (M00125)
  Tetrahydrofolate biosynthesis, GTP => THF (M00126)
  Histidine biosynthesis, PRPP => histidine (M00026)
  Ornithine biosynthesis, glutamate => ornithine (M00028)
  De novo purine biosynthesis, PRPP + glutamine => IMP (M00048)
  Adenine ribonucleotide biosynthesis, IMP => ADP,ATP (M00049)
  Guanine ribonucleotide biosynthesis, IMP => GDP,GTP (M00050)
  Pyrimidine ribonucleotide biosynthesis, UMP => UDP/UTP,CDP/CTP (M00052)
  Cytochrome c oxidase, cbb3-type (M00156)
  Deoxyribonucleotide biosynthesis, ADP/GDP/CDP/UDP => dATP/dGTP/dCTP/dUTP (M00053)
  Methionine salvage pathway (M00034)
  Tyrosine biosynthesis, chorismate => arogenate => tyrosine (M00040)
  beta-Oxidation, acyl-CoA synthesis (M00086)
  CMP-KDO biosynthesis, ribulose-5P => CMP-KDO (M00063)
  Tyrosine degradation, tyrosine => homogentisate (M00044)
  Histidine degradation, histidine => N-formiminoglutamate => glutamate (M00045)
  Succinate dehydrogenase, prokaryotes (M00149)
  Citrate cycle, first carbon oxidation, oxaloacetate => 2-oxoglutarate (M00010)
  Citrate cycle, second carbon oxidation, 2-oxoglutarate => oxaloacetate (M00011)
  Glycolysis, core module involving three-carbon compounds (M00002)
  Gluconeogenesis, oxaloacetate => fructose-6P (M00003)
  Pentose phosphate pathway (Pentose phosphate cycle) (M00004)
  PRPP biosynthesis, ribose-5P => PRPP (M00005)
  Pentose phosphate pathway, oxidative phase, glucose-6P => ribulose-5P (M00006)
  NAD biosynthesis, aspartate => quinolinate => NAD (M00115)
  Ubiquinone biosynthesis, prokaryotes, chorismate (+ polyprenyl-PP) => ubiquinol (M00117)
  Glutathione biosynthesis, glutamate => glutathione (M00118)
  Pentose phosphate pathway, non-oxidative phase, fructose-6P => ribose-5P (M00007)
  Entner-Doudoroff pathway, glucose-6P => glyceraldehyde-3P + pyruvate (M00008)
  Citrate cycle (TCA cycle, Krebs cycle) (M00009)
  Proline biosynthesis, glutamate => proline (M00015)
  Lysine biosynthesis, succinyl-DAP pathway, aspartate => lysine (M00016)
  Threonine biosynthesis, aspartate => homoserine => threonine (M00018)
  Coenzyme A biosynthesis, pantothenate => CoA (M00120)
  Heme biosynthesis, plants and bacteria, glutamate => heme (M00121)
  Cobalamin biosynthesis, cobyrinate a,c-diamide => cobalamin (M00122)
  Biotin biosynthesis, pimeloyl-ACP/CoA => biotin (M00123)
  Pyridoxal phosphate biosynthesis, erythrose-4P => pyridoxal-P (M00124)
  Assimilatory sulfate reduction, sulfate => H2S (M00176)
  Purine degradation, xanthine => urea (M00546)
  UDP-Glc biosynthesis, Glc => UDP-Glc (M00549)
  Galactonate degradation, De Ley-Doudoroff pathway, galactonate => glycerate-3P (M00552)
  Betaine biosynthesis, choline => betaine (M00555)
  Glycine cleavage system (M00621)
  Cytochrome o ubiquinol oxidase (M00417)
  Anthranilate degradation, anthranilate => catechol (M00637)
  Catechol ortho-cleavage, catechol => 3-oxoadipate (M00568)
  Isoleucine biosynthesis, threonine => 2-oxobutanoate => isoleucine (M00570)
  Pimeloyl-ACP biosynthesis, BioC-BioH pathway, malonyl-ACP => pimeloyl-ACP (M00572)
  F-type ATPase, prokaryotes and chloroplasts (M00157)
  Leucine biosynthesis, 2-oxoisovalerate => 2-oxoisocaproate (M00432)
  Fatty acid biosynthesis, initiation (M00082)
  Fatty acid biosynthesis, elongation (M00083)
  Pyruvate oxidation, pyruvate => acetyl-CoA (M00307)
  beta-Oxidation (M00087)
  Phosphatidylethanolamine (PE) biosynthesis, PA => PS => PE (M00093)
  Arginine biosynthesis, ornithine => arginine (M00844)
  Siroheme biosynthesis, glutamyl-tRNA => siroheme (M00846)
  dTDP-L-Rha biosynthesis, Glc-1P => dTDP-L-Rha (M00793)
  Arginine succinyltransferase pathway, arginine => glutamate (M00879)
  Lipoic acid biosynthesis, plants and bacteria, octanoyl-ACP => dihydrolipoyl-E2/H (M00881)
  Molybdenum cofactor biosynthesis, GTP => molybdenum cofactor (M00880)
  Pyrimidine deoxyribonucleotide biosynthesis, UDP => dTTP (M00938)
  Betaine degradation, bacteria, betaine => pyruvate (M00975)
  Proline degradation, proline => glutamate (M00970)
  Lysine degradation, bacteria, L-lysine => glutarate => succinate/acetyl-CoA (M00957)
  UDP-GlcNAc biosynthesis, prokaryotes, Fru-6P => UDP-GlcNAc (M00909)
  Adenine ribonucleotide degradation, AMP => Urate (M00958)
  UDP-MurNAc biosynthesis, Fru-6P => UDP-MurNAc (M00995)
  PreQ1 biosynthesis, GTP => 7-Aminomethyl-7-deazaguanine (M00988)
  Achromobactin biosynthesis, serine + citrate => achromobactin (M01058)
  UDP-QuiNAc biosynthesis, UDP-GlcNAc => UDP-QuiNAc (M01009)
  UDP-MurNAc biosynthesis, anhMurNAc => UDP-MurNAc (M00996)
  UDP-Galf biosynthesis, UDP-Glc => UDP-Galf (M01004)
  Methylcitrate cycle (M00982)
  GDP-Man biosynthesis, Fru-6P => GDP-Man (M01000)
  GDP-6-deoxy-Tal biosynthesis, GDP-Man => GDP-6-deoxy-Tal (M01019)

Related pathways:
  Glycolysis / Gluconeogenesis; Citrate cycle (TCA cycle); Pentose phosphate pathway; Pentose and glucuronate interconversions; Fructose and mannose metabolism; Galactose metabolism; Ascorbate and aldarate metabolism; Fatty acid biosynthesis; Fatty acid degradation; Ubiquinone and other terpenoid-quinone biosynthesis; Oxidative phosphorylation; Arginine biosynthesis; Purine metabolism; Pyrimidine metabolism; Alanine, aspartate and glutamate metabolism; Glycine, serine and threonine metabolism; Monobactam biosynthesis; Cysteine and methionine metabolism; Valine, leucine and isoleucine degradation; Valine, leucine and isoleucine biosynthesis; Lysine biosynthesis; Lysine degradation; Arginine and proline metabolism; Carbapenem biosynthesis; Histidine metabolism; Tyrosine metabolism; Phenylalanine metabolism; Chlorocyclohexane and chlorobenzene degradation; Benzoate degradation; Fluorobenzoate degradation; Tryptophan metabolism; Phenylalanine, tyrosine and tryptophan biosynthesis; Novobiocin biosynthesis; beta-Alanine metabolism; Taurine and hypotaurine metabolism; Phosphonate and phosphinate metabolism; Selenocompound metabolism; Cyanoamino acid metabolism; D-Amino acid metabolism; Glutathione metabolism; Starch and sucrose metabolism; Amino sugar and nucleotide sugar metabolism; Streptomycin biosynthesis; Polyketide sugar unit biosynthesis; Acarbose and validamycin biosynthesis; Lipopolysaccharide biosynthesis; O-Antigen nucleotide sugar biosynthesis; Exopolysaccharide biosynthesis; Peptidoglycan biosynthesis; Teichoic acid biosynthesis; Glycerolipid metabolism; Inositol phosphate metabolism; Glycerophospholipid metabolism; alpha-Linolenic acid metabolism; Pyruvate metabolism; Xylene degradation; Toluene degradation; Chloroalkane and chloroalkene degradation; Naphthalene degradation; Aminobenzoate degradation; Glyoxylate and dicarboxylate metabolism; Propanoate metabolism; Styrene degradation; Butanoate metabolism; C5-Branched dibasic acid metabolism; One carbon pool by folate; Methane metabolism; Carbon fixation by Calvin cycle; Other carbon fixation pathways; Thiamine metabolism; Riboflavin metabolism; Vitamin B6 metabolism; Nicotinate and nicotinamide metabolism; Pantothenate and CoA biosynthesis; Biotin metabolism; Lipoic acid metabolism; Folate biosynthesis; Atrazine degradation; Porphyrin metabolism; Terpenoid backbone biosynthesis; Pinene, camphor and geraniol degradation; Nitrogen metabolism; Sulfur metabolism; Caprolactam degradation; Degradation of flavonoids; Biosynthesis of various alkaloids; Biosynthesis of various other secondary metabolites; Biosynthesis of various plant secondary metabolites; Biosynthesis of unsaturated fatty acids
